One subsystem of C_symbiosum (DriesClose/Validation-PaRMMoSaHN), a genome-scale metabolic model of an organism or community that the file does not name: 3 reactions and 2 genes.

1. N6-(1,2-dicarboxyethyl)AMP AMP-lyase (fumarate-forming), EC 4.3.2.2
   Adenylosuccinate <=> AMP + Fumarate  (cytosol)
   Genes: NOEMGP_04610
   KEGG R01083; MetaNetX MNXR95493

2. 1-(5'-Phosphoribosyl)-5-amino-4-(N-succinocarboxamide)-imidazole AMP-lyase, EC 4.3.2.2
   SAICAR <=> H+ + Fumarate + AICAR  (cytosol)
   Genes: NOEMGP_04610
   MetaNetX MNXR95494

3. 1-(5-Phosphoribosyl)-5-amino-4-carboxyimidazole:L-aspartate ligase (ADP-forming), EC 6.3.2.6
   ATP + L-Aspartate + 5'-Phosphoribosyl-4-carboxy-5-aminoimidazole => Phosphate + H+ + ADP + SAICAR  (cytosol)
   Genes: NOEMGP_04615
   MetaNetX MNXR103158

Genes: NOEMGP_04610, NOEMGP_04615

Subsystem: inosine-5'-phosphate biosynthesis II